# Cardiolipin Biosynthesis CL(i-14:0/a-15:0/i-15:0/i-21:0) (SMP0061332, PW062283)

Organism: Homo sapiens
Category: Disease

## Reactions
1. NADH + Dihydroxyacetone phosphate + Hydrogen Ion => NAD + Glycerol 3-phosphate; catalysed by Glycerol-3-phosphate dehydrogenase [NAD(+)], cytoplasmic (GPD1)
2. Isotetradecanoyl-CoA + Glycerol 3-phosphate => Coenzyme A + LPA(i-14:0/0:0); catalysed by Glycerol-3-phosphate acyltransferase 1, mitochondrial (GPAM)
3. LPA(i-14:0/0:0) + Anteisopentadecanoyl-CoA => Coenzyme A + PA(i-14:0/a-15:0); catalysed by 1-acyl-sn-glycerol-3-phosphate acyltransferase epsilon (AGPAT5)
4. Cytidine triphosphate + PA(i-14:0/a-15:0) => CDP-DG(i-14:0/a-15:0) + Pyrophosphate; catalysed by Phosphatidate cytidylyltransferase 2 (CDS2); EC 2.7.7.41
5. CDP-DG(i-14:0/a-15:0) + Glycerol 3-phosphate => Cytidine monophosphate + PGP(i-14:0/a-15:0); catalysed by CDP-diacylglycerol--glycerol-3-phosphate 3-phosphatidyltransferase, mitochondrial (PGS1); EC 2.7.8.5
6. Water + PGP(i-14:0/a-15:0) => PG(i-14:0/a-15:0) + Phosphate; catalysed by Phosphatidylglycerophosphatase and protein-tyrosine phosphatase 1 (PTPMT1)
7. CDP-DG(i-15:0/i-21:0) + PG(i-14:0/a-15:0) => Cytidine monophosphate + CL(i-14:0/a-15:0/i-15:0/i-21:0); catalysed by Cardiolipin synthase (CRLS1)

## Linked pathways
Glycolysis via Dihydroxyacetone phosphate

## Proteins
Phosphatidate cytidylyltransferase 2 (CDS2, O95674); Cardiolipin synthase (CRLS1, Q9UJA2); CDP-diacylglycerol--glycerol-3-phosphate 3-phosphatidyltransferase, mitochondrial (PGS1, Q32NB8); Glycerol-3-phosphate acyltransferase 1, mitochondrial (GPAM, Q9HCL2); Glycerol-3-phosphate dehydrogenase [NAD(+)], cytoplasmic (GPD1, P21695); Phosphatidylglycerophosphatase and protein-tyrosine phosphatase 1 (PTPMT1, Q8WUK0); 1-acyl-sn-glycerol-3-phosphate acyltransferase epsilon (AGPAT5, Q9NUQ2)

## Metabolites
Anteisopentadecanoyl-CoA; CDP-DG(i-14:0/a-15:0); CDP-DG(i-15:0/i-21:0); CL(i-14:0/a-15:0/i-15:0/i-21:0); Coenzyme A; Cytidine monophosphate; Cytidine triphosphate; Dihydroxyacetone phosphate; Glycerol 3-phosphate; Hydrogen Ion; Isotetradecanoyl-CoA; LPA(i-14:0/0:0); NAD; NADH; PA(i-14:0/a-15:0); PG(i-14:0/a-15:0); PGP(i-14:0/a-15:0); Phosphate; Pyrophosphate; Water

## Description
Cardiolipin (CL) is an important component of the inner mitochondrial membrane where it constitutes about 20% of the total lipid composition. It is essential for the optimal function of numerous enzymes that are involved in mitochondrial energy metabolism. (Wikipedia) Cardiolipin biosynthesis occurs mainly in the mitochondria, but there also exists an alternative synthesis route for CDP-diacylglycerol that takes place in the endoplasmic reticulum. This second route may supplement this pathway. All membrane-localized enzymes are coloured dark green in the image. First, dihydroxyacetone phosphate (or glycerone phosphate) from glycolysis is used by the cytosolic enzyme glycerol-3-phosphate dehydrogenase [NAD(+)] to synthesize sn-glycerol 3-phosphate. Second, the mitochondrial outer membrane enzyme glycerol-3-phosphate acyltransferase esterifies an acyl-group to the sn-1 position of sn-glycerol 3-phosphate to form 1-acyl-sn-glycerol 3-phosphate (lysophosphatidic acid or LPA). Third, the enzyme 1-acyl-sn-glycerol-3-phosphate acyltransferase converts LPA into phosphatidic acid (PA or 1,2-diacyl-sn-glycerol 3-phosphate) by esterifying an acyl-group to the sn-2 position of the glycerol backbone. PA is then transferred to the inner mitochondrial membrane to continue cardiolipin synthesis. Fourth, magnesium-dependent phosphatidate cytidylyltransferase catalyzes the conversion of PA into CDP-diacylglycerol. Fifth, CDP-diacylglycerol--glycerol-3-phosphate 3-phosphatidyltransferase synthesizes phosphatidylglycerophosphate (PGP). Sixth, phosphatidylglycerophosphatase and protein-tyrosine phosphatase dephosphorylates PGP to form phosphatidylglycerol (PG). Last, cardiolipin synthase catalyzes the synthesis of cardiolipin by transferring a phosphatidyl group from a second CDP-diacylglycerol to PG. It requires a divalent metal cation cofactor. Newly synthesized cardiolipins undergo remodeling, a process carried out by the enzyme tafazzin. A mutated tafazzin gene disrupts this post-synthetic remodeling and causes Barth syndrome (BTHS), an X-linked human disease (PMID: 16973164). BTHS patients seem to lack acyl specificity and consequently, many potential cardiolipin species can exist (PMID: 16226238).

## References
PMID 16678169, PMID 21173190, PMID 22409430, PMID 18238778, PMID 16460752, PMID 24549054, PMID 7772607, PMID 14702039, PMID 17974005